pyridoxal 5'-phosphate salvage II (plants) in an organism or community that the file does not name
Subsystem of Fischerella-sp-NIES-3754 (paromita98/RECONSTRUCTION-OF-GENOME-SCALE-METABOLIC-MODEL), a genome-scale metabolic model of an organism or community that the file does not name. It holds 9 reactions and 1 gene.

1. Pyridoxine:NADP+ 4-oxidoreductase (rxn01249_c0), EC 1.1.1.65
   NADP + Pyridoxol <-> H+ + NADPH + Pyridoxal  (cytosol)

2. ATP:pyridoxal 5'-phosphotransferase (rxn00124_c0), EC 2.7.1.35
   ATP + Pyridoxal -> H+ + ADP + Pyridoxal phosphate  (cytosol)

3. pyridoxine 5'-phosphate oxidase (anaerboic (rxn09071_c0), EC 1.4.3.5
   NAD + Pyridoxine phosphate <-> H+ + NADH + Pyridoxal phosphate  (cytosol)
   Genes: NZ_AP017305_1_3953430_3952798

4. Pyridoxamine:oxygen oxidoreductase (deaminating) (rxn01251_c0), EC 1.4.3.5
   H2O + O2 + PM -> H2O2 + NH3 + Pyridoxal  (cytosol)
   Genes: NZ_AP017305_1_3953430_3952798

5. Pyridoxine:oxygen oxidoreductase (deaminating) (rxn01252_c0), EC 1.4.3.5
   O2 + Pyridoxol -> H2O2 + Pyridoxal  (cytosol)
   Genes: NZ_AP017305_1_3953430_3952798

6. ATP:pyridoxine 5'-phosphotransferase (rxn01396_c0), EC 2.7.1.35
   ATP + Pyridoxol -> H+ + ADP + Pyridoxine phosphate  (cytosol)

7. Pyridoxine 5-phosphate:oxygen oxidoreductase (deaminating) (rxn00209_c0), EC 1.4.3.5
   O2 + Pyridoxine phosphate -> H2O2 + Pyridoxal phosphate  (cytosol)
   Genes: NZ_AP017305_1_3953430_3952798

8. ATP:pyridoxal 5'-phosphotransferase (rxn01807_c0), EC 2.7.1.35
   ATP + PM -> H+ + ADP + Pyridoxamine phosphate  (cytosol)

9. Pyridoxamine-5'-phosphate:oxygen oxidoreductase (deaminating) (rxn00208_c0), EC 1.4.3.5
   H2O + O2 + Pyridoxamine phosphate -> H2O2 + NH3 + Pyridoxal phosphate  (cytosol)
   Genes: NZ_AP017305_1_3953430_3952798